Cardiolipin Biosynthesis CL(10:0/18:0/22:1(11Z)/22:1(9Z)) (SMP0004889, PW005687)

Organism: Saccharomyces cerevisiae
Category: Metabolite Pathway / Metabolic

Description
The biosynthesis of cardiolipin (CL) begins in the endoplasmic reticulum. Glycerone phosphate interacts with an NADPH resulting in the release of NADP and glycerol 3-phosphate. Glycerol 3-phosphate reacts with glycerol-3-phosphate O-acyltransferase resulting in the release of 1-acyl-sn-glycerol 3-phosphate (lysophosphatidic acid or LysoPA). The resulting compound reacts with an acyl-CoA via lysophosphatidate acyltransferase, resulting in the release of a phosphatidic acid (PA or 1,2-diacyl-sn-glycerol 3-phosphate). Phosphatidic acid is transported to the mitochondrial outer membrane. Once in, it gets transported into the mitochondrial inner membrane. The phosphatidic acid reacts with cytidine triphosphate through a phosphatidate cytidyltransferase resulting in the release of a CDP-diacylglycerol (CDP-DG). The resulting compound reacts with a glycerol 3-phosphate through a CDP-diacylglycerol-glycerol-3-phosphate 3-phosphatidyltransferase resulting in the release of cytidine monophosphate and phosphatidylglycerophosphate (PGP). PGP reacts with phosphatidylglycerophosphatase GEP4 resulting in the release of phosphatidylglycerol (PG). PG reacts with a CDP-DG through a cardiolipin synthase resulting in the release of CL and cytidine monophosphate. Cardiolipin remodelling begins with the removal of an acyl chain to form 1-monolysocardiolipin (1-MLCL) via the lipase Cld1p. This is followed by the enzyme Taz1p transferring an acyl chain from a phospholipid (e.g. phosphatidylcholine) to reform cardiolipin.

Proteins
Glycerol-3-phosphate O-acyltransferase 2 (GPT2, P36148); Glycerol-3-phosphate O-acyltransferase 1 (SCT1, P32784); acyl-CoA:lyso-phospholipid acyltransferase (ALE1, Q08548); Probable 1-acyl-sn-glycerol-3-phosphate acyltransferase (SLC1, P33333); Lipase 4 (TGL4, P36165); Lysophosphatidic acid:oleoyl-CoA acyltransferase 1 (LOA1, Q06508); Lipase 5 (TGL5, Q12043); CDP-diacylglycerol--glycerol-3-phosphate 3-phosphatidyltransferase (PGS1, P25578); Phosphatidate cytidylyltransferase, mitochondrial (TAM41, P53230); Phosphatidylglycerophosphatase GEP4, mitochondrial (GEP4, P38812); Protein UPS1, mitochondrial (UPS1, Q05776); Mitochondrial distribution and morphology protein 34 (MDM34, P53083); Phosphatidate cytidylyltransferase (CDS1, P38221); Mitochondrial distribution and morphology protein 35 (MDM35, O60200); Maintenance of mitochondrial morphology protein 1 (MMM1, P41800); Mitochondrial distribution and morphology protein 10 (MDM10, P18409); Mitochondrial distribution and morphology protein 12 (MDM12, Q92328); Cardiolipin synthase (CMP-forming) (CRD1, Q07560); lipase Cldp1 (CENPK1137D_3078, N1P9W4); transacylase Taz1p (CENPK1137D_1833, N1NWI7)

Metabolites
(2E)-Hexadecenoyl-CoA; 1-MLCL(0:0/16:0/16:0/16:0); 1-palmitoylglycerol 3-phosphate; 2-MLCL(16:0/16:0/16:0/0:0); CDP-DG(10:0/18:0); CDP-DG(16:0/16:0); CL(10:0/18:0/22:1(11Z)/22:1(9Z)); Coenzyme A; Cytidine monophosphate; Cytidine triphosphate; Glycerol 3-phosphate; Glycerone phosphate; Hydrogen Ion; NADP; NADPH; PA(10:0/18:0); PG(16:0/16:0); PGP(16:0/16:0); Palmityl-CoA; Phosphate; Pyrophosphate; Water

Steps
1. Hydrogen Ion + Glycerone phosphate + NADPH => NADP + Glycerol 3-phosphate
2. (2E)-Hexadecenoyl-CoA + Glycerol 3-phosphate => Coenzyme A + 1-palmitoylglycerol 3-phosphate; catalysed by Glycerol-3-phosphate O-acyltransferase (GPT2, SCT1)
3. Palmityl-CoA + 1-palmitoylglycerol 3-phosphate => Coenzyme A + PA(10:0/18:0); catalysed by oleoyl-CoA: lysophosphatidate acyltransferase (LOA1, ALE1, TGL4, SLC1, TGL5)
4. Transport: PA(10:0/18:0) [Mitochondrial Outer Membrane] => PA(10:0/18:0) [Inner Membrane]; transporter: Ups1/Mdm35p heterodimer (UPS1, MDM35)
5. Transport: PA(10:0/18:0) [Endoplasmic Reticulum] => PA(10:0/18:0) [Mitochondrial Outer Membrane]; transporter: ERMES COMPLEX (MMM1, MDM12, MDM10, MDM34)
6. Cytidine triphosphate + Hydrogen Ion + PA(10:0/18:0) => CDP-DG(10:0/18:0) + Pyrophosphate; catalysed by Phosphatidate cytidylyltransferase (CDS1, TAM41); EC 2.7.7.41
7. CDP-DG(10:0/18:0) + Glycerol 3-phosphate => Cytidine monophosphate + PGP(16:0/16:0) + Hydrogen Ion; catalysed by CDP-diacylglycerol--glycerol-3-phosphate 3-phosphatidyltransferase (PGS1); EC 2.7.8.5
8. Water + PGP(16:0/16:0) => PG(16:0/16:0) + Phosphate; catalysed by Phosphatidylglycerophosphatase GEP4, mitochondrial (GEP4); EC 3.1.3.27
9. PG(16:0/16:0) + CDP-DG(16:0/16:0) => Cytidine monophosphate + Hydrogen Ion + CL(10:0/18:0/22:1(11Z)/22:1(9Z)); catalysed by Cardiolipin synthase (CMP-forming) (CRD1); EC 2.7.8.41
10. CL(10:0/18:0/22:1(11Z)/22:1(9Z)) => CL(10:0/18:0/22:1(11Z)/22:1(9Z)) (the change is not specified)
11. CL(10:0/18:0/22:1(11Z)/22:1(9Z)) => 1-MLCL(0:0/16:0/16:0/16:0); catalysed by lipase Cldp1 (CENPK1137D_3078)
12. 1-MLCL(0:0/16:0/16:0/16:0) => 2-MLCL(16:0/16:0/16:0/0:0)
13. 2-MLCL(16:0/16:0/16:0/0:0) => 2-MLCL(16:0/16:0/16:0/0:0) (the change is not specified)
14. 2-MLCL(16:0/16:0/16:0/0:0) => CL(10:0/18:0/22:1(11Z)/22:1(9Z)); catalysed by transacylase Taz1p (CENPK1137D_1833)

References
PMID 8196651, PMID 7961476, PMID 15210723, PMID 7476212, PMID 8789261, PMID 9169874, PMID 11544256, PMID 8196765, PMID 24374639, PMID 7608137, PMID 1332308, PMID 8972579, PMID 8203164